One subsystem of KBase model GCF_000968535.2, a genome-scale metabolic model of Methylotuvimicrobium alcaliphilum 20Z: 14 reactions and 19 genes.
The model file names no subsystems; reactions are grouped by the subsystem or pathway that their identifiers have in BiGG, VMH, KEGG or MetaCyc, so a group may be only a fragment of its pathway.

1. hydrogenase (ubiquinone-8: 2 protons), EC 1.18.99.1
   2 H+ [cytosol] + H2 [cytosol] + Ubiquinone-8 [cytosol] → 2 H+ [extracellular space] + Ubiquinol-8 [cytosol]
   Genes: (MEALZ_RS18270 and MEALZ_RS18275) or MEALZ_RS01345

2. succinate dehyrdogenase
   FADH2 + Ubiquinone-8 → FAD + H+ + Ubiquinol-8  (cytosol)
   Genes: (MEALZ_RS13080 and MEALZ_RS13085) or MEALZ_RS13095 or MEALZ_RS13090

3. quinone reductase, EC 1.6.5.2, 1.6.5.3
   NADH + H+ + 2-Demethylmenaquinone 8 → NAD + 2-Demethylmenaquinol 8  (cytosol)
   Genes: MEALZ_RS01850 and MEALZ_RS06275

4. NADH dehydrogenase (demethylmenaquinone-8 & 2.8 protons), EC 1.6.5.3
   NADH [cytosol] + 3.8 H+ [cytosol] + 2-Demethylmenaquinone 8 [cytosol] ⇌ NAD [cytosol] + 2.8 H+ [extracellular space] + 2-Demethylmenaquinol 8 [cytosol]
   Genes: MEALZ_RS09640

5. NAD(P) transhydrogenase, EC 1.6.1.1
   NADH [cytosol] + NADP [cytosol] + 2 H+ [extracellular space] ⇌ NAD [cytosol] + NADPH [cytosol] + 2 H+ [cytosol]
   Genes: MEALZ_RS12935 and MEALZ_RS12930

6. lactate oxidation, EC 1.1.2.3
   L-Lactate + Ubiquinone-8 → Pyruvate + Ubiquinol-8  (cytosol)
   Genes: MEALZ_RS02620

7. Nitrate reductase (Ubiquinol-8), EC 1.7.99.4
   2 H+ [cytosol] + Nitrate [cytosol] + Ubiquinol-8 [cytosol] → H2O [cytosol] + 2 H+ [extracellular space] + Nitrite [cytosol] + Ubiquinone-8 [cytosol]
   Genes: MEALZ_RS11195

8. Nitrate reductase (Menaquinol-8)
   2 H+ [cytosol] + Nitrate [cytosol] + Menaquinol 8 [cytosol] ⇌ H2O [cytosol] + 2 H+ [extracellular space] + Nitrite [cytosol] + Menaquinone 8 [cytosol]
   Genes: (MEALZ_RS06215 and MEALZ_RS11190) or MEALZ_RS11195

9. NADH dehydrogenase (menaquinone-8 & 0 protons), EC 1.6.5.3
   NADH + H+ + Menaquinone 8 → NAD + Menaquinol 8  (cytosol)
   Genes: MEALZ_RS01850 and MEALZ_RS06275

10. cytochrome oxidase bd (menaquinol-8: 2 protons)
   0.5 O2 [cytosol] + 2 H+ [cytosol] + Menaquinol 8 [cytosol] → H2O [cytosol] + 2 H+ [extracellular space] + Menaquinone 8 [cytosol]
   Genes: MEALZ_RS03075 or MEALZ_RS01345 or MEALZ_RS03080 or MEALZ_RS01350 or MEALZ_RS13095

11. NADH dehydrogenase (menaquinone-8 & 2 protons), EC 1.6.5.3
   NADH [cytosol] + 3 H+ [cytosol] + Menaquinone 8 [cytosol] → NAD [cytosol] + 2 H+ [extracellular space] + Menaquinol 8 [cytosol]
   Genes: MEALZ_RS09640

12. L-Lactate dehydrogenase (menaquinone), EC 1.1.2.3
   L-Lactate + Menaquinone 8 → Pyruvate + Menaquinol 8  (cytosol)
   Genes: MEALZ_RS02620

13. Hydrogenase (menaquinone8: 2 protons), EC 1.18.99.1
   2 H+ [cytosol] + H2 [cytosol] + Menaquinone 8 [cytosol] → 2 H+ [extracellular space] + Menaquinol 8 [cytosol]
   Genes: MEALZ_RS18270 and MEALZ_RS18275

14. Hydrogenase (Demethylmenaquinone-8: 2 protons), EC 1.18.99.1
   2 H+ [cytosol] + H2 [cytosol] + 2-Demethylmenaquinone 8 [cytosol] → 2 H+ [extracellular space] + 2-Demethylmenaquinol 8 [cytosol]
   Genes: MEALZ_RS18270 and MEALZ_RS18275

Subsystem: Oxidative Phosphorylation